# Oxidative phosphorylation - Bordetella bronchiseptica 253
KEGG pathway bbh00190
Organism: Bordetella bronchiseptica 253 (Prokaryotes > Bacteria > Betaproteobacteria > Bordetella)
Genes are placed on KEGG's reference pathway by orthology. The organism may not use every step.
Class: Metabolism > Energy metabolism

## Reactions
Succinate + Quinone => Fumarate + Hydroquinone. Quinone + Succinate <=> Hydroquinone + Fumarate (R02164, EC 1.3.5.1). Catalysed by succinate dehydrogenase flavoprotein subunit: sdhA (BN112_4736); succinate dehydrogenase iron-sulfur subunit: sdhB (BN112_4737); succinate dehydrogenase cytochrome b subunit: sdhC (BN112_4734); succinate dehydrogenase membrane anchor subunit: sdhD (BN112_4735).
Ubiquinone + NADH + H+ => Ubiquinol + NAD+. Ubiquinone + NADH + H+ + 4 H+ <=> Ubiquinol + NAD+ + 4 H+ (R11945, EC 7.1.1.2). Catalysed by NADH-quinone oxidoreductase subunit A: nuoA (BN112_4574); NADH-quinone oxidoreductase subunit B: nuoB (BN112_4575); NADH-quinone oxidoreductase subunit C: nuoC (BN112_4576); NADH-quinone oxidoreductase subunit D: nuoD (BN112_4577); NADH-quinone oxidoreductase subunit E: nuoE (BN112_4578); NADH-quinone oxidoreductase subunit F: nuoF (BN112_4579); NADH-quinone oxidoreductase subunit G: nuoG (BN112_4580); NADH-quinone oxidoreductase subunit H: nuoH (BN112_4581); NADH-quinone oxidoreductase subunit I: nuoI (BN112_4582); NADH-quinone oxidoreductase subunit J: nuoJ (BN112_4583); NADH-quinone oxidoreductase subunit K: nuoK (BN112_4584); NADH-quinone oxidoreductase subunit L: nuoL (BN112_4585); NADH-quinone oxidoreductase subunit M: nuoM (BN112_4586); NADH-quinone oxidoreductase subunit N: nuoN (BN112_4587).

## Other genes on the map
ndh (BN112_2485): putative NADH dehydrogenase [K03885; EC 1.6.5.9]
petA (BN112_3560): ubiquinol-cytochrome C reductase iron-sulfur subunit [K00411; EC 7.1.1.8]
petB (BN112_3559): cytochrome B [K00412]
petC (BN112_3558): cytochrome C1 precursor [K00413]
BN112_3608: UbiA prenyltransferase family protein [K02257; EC 2.5.1.141]
BN112_2152: cytochrome ubiquinol oxidase subunit IV [K02300]
cyoD (BN112_2173): cytochrome 0 ubiquinol oxidase [K02300]
coIII (BN112_3603): putative cytochrome c oxidase, subunit III [K02276; EC 7.1.1.9]
ctaD (BN112_3600): cytochrome c oxidase polypeptide I [K02274; EC 7.1.1.9]
ctaD (BN112_3749): cytochrome c oxidase polypeptide I [K02274; EC 7.1.1.9]
BN112_3599: putative bifunctional protein [K02275; EC 7.1.1.9]
BN112_3607: putative cytochrome oxidase assembly protein [K02259; EC 1.17.99.9]
BN112_1132: probable cytochrome C oxidase subunit [K00404; EC 7.1.1.9]
BN112_1131: probable cytochrome C oxidase subunit [K00405]
BN112_1130: cytochrome C oxidase subunit [K00407]
BN112_1129: putative cytochrome C oxidase subunit [K00406]
BN112_2151: cytochrome ubiquinol oxidase subunit III [K02299]
cyoC (BN112_2174): cytochrome O ubiquinol oxidase [K02299]
BN112_2150: cytochrome ubiquinol oxidase subunit I [K02298; EC 7.1.1.3]
cyoB (BN112_2175): ubiquinol oxidase polypeptide I [K02298; EC 7.1.1.3]
BN112_2149: putative ubiquinol oxidase subunit II [K02297; EC 7.1.1.3]
cyoA (BN112_2176): putative ubiquinol oxidase polypeptide II [K02297; EC 7.1.1.3]
cioA (BN112_2221): cytochrome oxidase subunit I [K00425; EC 7.1.1.7]
BN112_4391: putative transmembrane cytochrome oxidase [K00425; EC 7.1.1.7]
cydA (BN112_3924): cytochrome D ubiquinol oxidase subunit I [K00425; EC 7.1.1.7]
cioB (BN112_2220): cytochrome oxidase subunit II [K00426; EC 7.1.1.7]
BN112_4392: putative cytochrome oxidase [K00426; EC 7.1.1.7]
cydB (BN112_3925): cytochrome D ubiquinol oxidase subunit II [K00426; EC 7.1.1.7]
BN112_3926: putative exported protein [K00424; EC 7.1.1.7]
BN112_1676: putative cytochrome c [K08738]
cyt (BN112_4200): cytochrome C552 precursor [K08738]
atpA (BN112_3816): ATP synthase alpha chain [K02111; EC 7.1.2.2, 7.2.2.1]
atpD (BN112_3818): ATP synthase beta chain [K02112; EC 7.1.2.2, 7.2.2.1]
atpG (BN112_3817): ATP synthase gamma chain [K02115]
atpH (BN112_3815): ATP synthase delta chain [K02113]
atpC (BN112_3819): ATP synthase epsilon chain [K02114]
atpB (BN112_3812): ATP synthase A chain [K02108]
atpF (BN112_3814): ATP synthase B chain [K02109]
atpE (BN112_3813): ATP synthase c chain [K02110]
ppa (BN112_1428): inorganic pyrophosphatase [K01507; EC 3.6.1.1]
ppk (BN112_1995): polyphosphate kinase [K00937; EC 2.7.4.1]
BN112_2194: conserved hypothetical protein [K22468; EC 2.7.4.34]

## Modules complete in this genome
Cytochrome c oxidase, cbb3-type (M00156)
Cytochrome bd ubiquinol oxidase (M00153)
NADH:quinone oxidoreductase, prokaryotes (M00144)
Succinate dehydrogenase, prokaryotes (M00149)
Cytochrome bc1 complex respiratory unit (M00151)
Cytochrome c oxidase, prokaryotes (M00155)
Cytochrome o ubiquinol oxidase (M00417)
F-type ATPase, prokaryotes and chloroplasts (M00157)
